One subsystem of Nostoc_punctiforme_PCC_73102_net_KBase_model (jackmeersman/ComputationalBiologyResearch), a genome-scale metabolic model of Nostoc punctiforme PCC 73102: 3 reactions and 8 genes.
The model file names no subsystems; reactions are grouped by the subsystem or pathway that their identifiers have in BiGG, VMH, KEGG or MetaCyc, so a group may be only a fragment of its pathway.

reaction | equation | compartment | EC | gene rule | PMID
5,6-dihydro-5-fluorouracil amidohydrolase | H2O + 5-Fluorodihydrouracil <=> H+ + 2-Fluoro-3-ureidopropionic acid | cytosol_0 | 3.5.2.2 | kb|g.27055.CDS.2062 or kb|g.27055.CDS.4825 or kb|g.27055.CDS.205 or kb|g.27055.CDS.4943 or kb|g.27055.CDS.2758 or kb|g.27055.CDS.4619 | -
5 fluorouridine monophosphate diphosphate phospho alpha D ribosyl transferase | PRPP + 5-FU <=> PPi + 5-Fluorouridine monophosphate | cytosol_0 | 2.4.2.10 | kb|g.27055.CDS.780 | -
5'-deoxy-5-fluorocytidine aminohydrolase | H2O + H+ + 5'-Deoxy-5-fluorocytidine <=> NH3 + Doxifluridine | cytosol_0 | 3.5.4.5 | kb|g.27055.CDS.3622 | -

Subsystem: Drug metabolism - other enzymes